EMBL GEMs Butyrivibrio hungatei MB2003: Cofactor and Prosthetic Group Biosynthesis
Organism: Butyrivibrio hungatei MB2003
66 reactions and 48 genes.
The model file names no subsystems; reactions are grouped by the subsystem or pathway that their identifiers have in BiGG, VMH, KEGG or MetaCyc, so a group may be only a fragment of its pathway.

- 2-Demethylmenaquinol 8 + S-Adenosyl-L-methionine → S-Adenosyl-L-homocysteine + H+ + Menaquinol 8 in the cytosol. S-adenosylmethione:2-demthylmenaquinole methyltransferase (menaquinone 8) (EC 2.1.1.163), encoded by WP_071177000.1 or WP_080651655.1.
- 5-amino-1-(5-phospho-D-ribosyl)imidazole + H2O + NAD+ → 4-Amino-2-methyl-5-phosphomethylpyrimidine + 2 Formate + 3 H+ + NADH in the cytosol. 4-amino-2-methyl-5-phosphomethylpyrimidine synthetase, encoded by WP_071176767.1.
- 4-Amino-2-methyl-5-phosphomethylpyrimidine + ATP → 2-Methyl-4-amino-5-hydroxymethylpyrimidine diphosphate + ADP in the cytosol. Phosphomethylpyrimidine kinase (EC 2.7.4.7), encoded by WP_071176768.1 or WP_083385634.1.
- 2-Methyl-4-amino-5-hydroxymethylpyrimidine diphosphate + H2O → 4-Amino-2-methyl-5-phosphomethylpyrimidine + H+ + Phosphate in the cytosol. 2-Methyl-4-amino-5-hydroxymethylpyrimidine diphosphatase, encoded by WP_071176326.1 or WP_071176888.1.
- 2-Methyl-4-amino-5-hydroxymethylpyrimidine diphosphate + 4-Methyl-5-(2-phosphoethyl)-thiazole + H+ → Diphosphate + Thiamin monophosphate in the cytosol. Thiamine-phosphate diphosphorylase (EC 2.5.1.3), encoded by WP_071176769.1.
- ATP + Thiamin monophosphate → ADP + Thiamine diphosphate in the cytosol. Thiamine-phosphate kinase (EC 2.7.4.16), no gene assigned.
- ATP + Dihydropteroate + L-Glutamate → ADP + 7,8-Dihydrofolate + H+ + Phosphate in the cytosol. Dihydrofolate synthase (EC 6.3.2.17), encoded by WP_083385699.1.
- 7,8-Dihydrofolate + H+ + NADPH ⇌ NADP+ + 5,6,7,8-Tetrahydrofolate in the cytosol. Dihydrofolate reductase (EC 1.5.1.3), encoded by WP_071176784.1.
- ATP + GDP → AMP + H+ + Guanosine 3',5'-bis(diphosphate) in the cytosol. GDP diphosphokinase (EC 2.7.6.5), encoded by WP_071176174.1.
- H2O + Guanosine 3',5'-bis(diphosphate) → GDP + Diphosphate in the cytosol. Guanosine-3',5'-bis(diphosphate) 3'-diphosphatase (EC 3.1.7.2), no gene assigned.
- Oxidized glutathione + H+ + NADPH ⇌ 2 Reduced glutathione + NADP+ in the cytosol. Glutathione oxidoreductase (EC 1.8.1.7), no gene assigned.
- GTP + H2O → 2-Amino-4-hydroxy-6-(erythro-1,2,3-trihydroxypropyl)dihydropteridine triphosphate + Formate + H+ in the cytosol. GTP cyclohydrolase I (EC 3.5.4.16), no gene assigned.
- 2-Amino-4-hydroxy-6-(erythro-1,2,3-trihydroxypropyl)dihydropteridine triphosphate + H2O → Dihydroneopterin monophosphate + H+ + Diphosphate in the cytosol. Dihydroneopterin triphosphate pyrophosphatase (EC 3.6.1.67), encoded by WP_071175164.1.
- Dihydroneopterin monophosphate + H2O → Dihydroneopterin + Phosphate in the cytosol. Dihydroneopterin monophosphate dephosphorylase (EC 3.6.1.-), no gene assigned.
- ATP + GTP → AMP + Guanosine 3'-diphosphate 5'-triphosphate + H+ in the cytosol. GTP diphosphokinase (EC 2.7.6.5), encoded by WP_071175347.1 or WP_071176174.1.
- Guanosine 3'-diphosphate 5'-triphosphate + H2O → GTP + Diphosphate in the cytosol. Guanosine 3'-diphosphate 5'-triphosphate 3'-diphosphatase (EC 3.1.7.2), no gene assigned.
- 4-Amino-5-hydroxymethyl-2-methylpyrimidine + ATP → 4-Amino-2-methyl-5-phosphomethylpyrimidine + ADP + H+ in the cytosol. Hydroxymethylpyrimidine kinase (ATP) (EC 2.7.1.49), encoded by WP_071176768.1 or WP_083385634.1.
- 3-Methyl-2-oxobutanoate + H2O + 5,10-Methylenetetrahydrofolate → 2-Dehydropantoate + 5,6,7,8-Tetrahydrofolate in the cytosol. 3-methyl-2-oxobutanoate hydroxymethyltransferase (EC 2.1.2.11), no gene assigned.
- 2-Dehydropantoate + H+ + NADPH → NADP+ + (R)-Pantoate in the cytosol. 2-dehydropantoate 2-reductase (EC 1.1.1.169), encoded by WP_071175081.1 or WP_071176267.1.
- Beta-Alanine + ATP + (R)-Pantoate → AMP + H+ + (R)-Pantothenate + Diphosphate in the cytosol. Pantothenate synthase (EC 6.3.2.1), no gene assigned.
- ATP + (R)-Pantothenate → D-4'-Phosphopantothenate + ADP + H+ in the cytosol. Pantothenate kinase (EC 2.7.1.33), encoded by WP_071175061.1 or WP_071175318.1.
- D-4'-Phosphopantothenate + CTP + L-Cysteine → N-((R)-4-Phosphopantothenoyl)-L-cysteine + CMP + H+ + Diphosphate in the cytosol. Phosphopantothenate-cysteine ligase (EC 6.3.2.5), encoded by WP_071176900.1.
- N-((R)-4-Phosphopantothenoyl)-L-cysteine + H+ → CO2 + Pantetheine 4'-phosphate in the cytosol. Phosphopantothenoylcysteine decarboxylase (EC 4.1.1.36), encoded by WP_071176900.1.
- ATP + H+ + Pantetheine 4'-phosphate → Dephospho-CoA + Diphosphate in the cytosol. Pantetheine-phosphate adenylyltransferase (EC 2.7.7.3), encoded by WP_071176091.1 or WP_071177008.1.
- ATP + Dephospho-CoA → ADP + CoA + H+ in the cytosol. Dephospho-CoA kinase (EC 2.7.1.24), encoded by WP_083385847.1.
- H2O + NAD+ → AMP + 2 H+ + NMN in the cytosol. NAD diphosphatase (EC 3.6.1.9), encoded by WP_071175817.1 or WP_071176112.1.
- ATP + H+ + NMN → NAD+ + Diphosphate in the cytosol. Nicotinamide-nucleotide adenylyltransferase (EC 2.7.7.18), no gene assigned.
- ATP + NAD+ → ADP + H+ + NADP+ in the cytosol. NAD kinase (EC 2.7.1.23), encoded by WP_071175657.1.
- H2O + NAD+ → ADPribose + H+ + Nicotinamide in the cytosol. NAD nucleosidase (EC 3.5.1.-), no gene assigned.
- H2O + Nicotinamide → Nicotinate + Ammonium in the cytosol. Nicotinamidase (EC 3.5.1.19), encoded by WP_071177009.1.
- ATP + H2O + Nicotinate + 5-Phospho-alpha-D-ribose 1-diphosphate → ADP + Nicotinate D-ribonucleotide + Phosphate + Diphosphate in the cytosol. Nicotinic acid mononucleotide pyrophosphorylase (EC 6.3.4.21), encoded by WP_083385983.1.
- ATP + Deamino-NAD+ + Ammonium → AMP + H+ + NAD+ + Diphosphate in the cytosol. NAD synthase (nh3) (EC 6.3.1.5), encoded by WP_083386106.1.
- O-Succinylbenzoyl-CoA → CoA + 1,4-Dihydroxy-2-naphthoate in the cytosol. Naphthoate synthase (EC 4.1.3.36), no gene assigned.
- 1,4-Dihydroxy-2-naphthoate + All-trans-Octaprenyl diphosphate → 2-Demethylmenaquinone 8 + CO2 + H+ + Diphosphate in the cytosol. 1,4-dihydroxy-2-naphthoate octaprenyltransferase, no gene assigned.
- 2-Demethylmenaquinone 8 + S-Adenosyl-L-methionine → S-Adenosyl-L-homocysteine + H+ + Menaquinone 8 in the cytosol. S-adenosylmethione:2-demethylmenaquinone methyltransferase, encoded by WP_071176001.1 or WP_071177000.1.
- ATP + Riboflavin → ADP + FMN + H+ in the cytosol. Riboflavin kinase (EC 2.7.1.26), encoded by WP_071175641.1 or WP_071177001.1.
- ATP + FMN + H+ → FAD + Diphosphate in the cytosol. FMN adenylyltransferase (EC 2.7.7.2), encoded by WP_071175641.1.
- FMN + H+ + NADH → Reduced FMN + NAD+ in the cytosol. FMN reductase (EC 1.5.1.42), encoded by WP_071176455.1.
- S-Adenosyl-L-methionine + NADPH + L-Tyrosine → P-Cresol + 5'-Deoxyadenosine + Dehydroglycine + H+ + L-Methionine + NADP+ in the cytosol. Tyrosine lyase (EC 4.1.99.19), no gene assigned.
- 5'-Deoxyadenosine + H2O → 5'-deoxyribose + Adenine in the cytosol. 5'-deoxyadenosine nuclosidase, no gene assigned.
- ATP + Dehydroglycine + 1-deoxy-D-xylulose 5-phosphate + H+ + IscS with bound sulfur + NADPH → 4-Methyl-5-(2-phosphoethyl)-thiazole + AMP + CO2 + 2 H2O + IscS sulfur acceptor protein + NADP+ + Diphosphate in the cytosol. Thiazole phosphate synthesis, no gene assigned.
- L-Cysteine + IscS sulfur acceptor protein → L-Alanine + IscS with bound sulfur in the cytosol. ISC Cysteine desulfuration, encoded by WP_071177110.1.
- L-Alanine + Pyridoxal 5'-phosphate → Pyridoxamine 5'-phosphate + Pyruvate in the cytosol. Alanine transaminase, encoded by WP_071176344.1.
- H2O + Pyridoxamine 5'-phosphate → Phosphate + Pyridoxamine in the cytosol. Hypothetical enyme (EC 3.1.3.74), encoded by WP_071176225.1.
- ATP + Pyridoxamine → ADP + H+ + Pyridoxamine 5'-phosphate in the cytosol. Pyridoxamine kinase (EC 2.7.1.35), encoded by WP_083385634.1.
- H2O + O2 + Pyridoxamine 5'-phosphate → Hydrogen peroxide + Ammonium + Pyridoxal 5'-phosphate in the cytosol. Pyridoxamine 5'-phosphate oxidase (EC 1.4.3.5), no gene assigned.
- D-Alanine + Pyridoxal 5'-phosphate → Pyridoxamine 5'-phosphate + Pyruvate in the cytosol. D-alanine transaminase, encoded by WP_071176344.1.
- Glyceraldehyde 3-phosphate + H+ + Pyruvate → CO2 + 1-deoxy-D-xylulose 5-phosphate in the cytosol. 1-deoxy-D-xylulose 5-phosphate synthase (EC 2.2.1.7), encoded by WP_071175655.1.
- 1-deoxy-D-xylulose 5-phosphate + H+ + NADPH → 2-C-methyl-D-erythritol 4-phosphate + NADP+ in the cytosol. 1-deoxy-D-xylulose reductoisomerase (EC 1.1.1.267), encoded by WP_071175616.1.
- 2-C-methyl-D-erythritol 4-phosphate + CTP + H+ → 4-(cytidine 5'-diphospho)-2-C-methyl-D-erythritol + Diphosphate in the cytosol. 2-C-methyl-D-erythritol 4-phosphate cytidylyltransferase (EC 2.7.7.60), encoded by WP_071175322.1 or WP_071175357.1.
- 4-(cytidine 5'-diphospho)-2-C-methyl-D-erythritol + ATP → 2-phospho-4-(cytidine 5'-diphospho)-2-C-methyl-D-erythritol + ADP + H+ in the cytosol. 4-(cytidine 5'-diphospho)-2-C-methyl-D-erythritol kinase (EC 2.7.1.148), encoded by WP_071177222.1.
- 2-phospho-4-(cytidine 5'-diphospho)-2-C-methyl-D-erythritol → 2-C-methyl-D-erythritol 2,4-cyclodiphosphate + CMP in the cytosol. 2-C-methyl-D-erythritol 2,4-cyclodiphosphate synthase (EC 4.6.1.12), encoded by WP_071176370.1.
- 2-C-methyl-D-erythritol 2,4-cyclodiphosphate + NADH → 1-hydroxy-2-methyl-2-(E)-butenyl 4-diphosphate + H2O + NAD+ in the cytosol. 2C-methyl-D-erythritol 2,4 cyclodiphosphate dehydratase, encoded by WP_071175617.1.
- H+ + 1-hydroxy-2-methyl-2-(E)-butenyl 4-diphosphate + NADH → Dimethylallyl diphosphate + H2O + NAD+ in the cytosol. 1-hydroxy-2-methyl-2-(E)-butenyl 4-diphosphate reductase (dmpp) (EC 1.17.1.2), encoded by WP_071176528.1 or WP_071176529.1.
- Dimethylallyl diphosphate + Isopentenyl diphosphate → Geranyl diphosphate + Diphosphate in the cytosol. Dimethylallyltranstransferase (EC 2.5.1.1), encoded by WP_071175654.1.
- Geranyl diphosphate + Isopentenyl diphosphate → Farnesyl diphosphate + Diphosphate in the cytosol. Geranyltranstransferase (EC 2.5.1.10), encoded by WP_071175654.1.
- Farnesyl diphosphate + 5 Isopentenyl diphosphate → All-trans-Octaprenyl diphosphate + 5 Diphosphate in the cytosol. Octaprenyl pyrophosphate synthase (EC 2.5.1.90), no gene assigned.
- Farnesyl diphosphate + 8 Isopentenyl diphosphate → 8 Diphosphate + Undecaprenyl diphosphate in the cytosol. Undecaprenyl diphosphate synthase (EC 2.5.1, 2.5.1.31, 2.5.1.), encoded by WP_071177434.1.
- H+ + 1-hydroxy-2-methyl-2-(E)-butenyl 4-diphosphate + NADH → H2O + Isopentenyl diphosphate + NAD+ in the cytosol. 1-hydroxy-2-methyl-2-(E)-butenyl 4-diphosphate reductase (ipdp) (EC 1.17.1.2), encoded by WP_071176528.1 or WP_071176529.1.
- ATP + L-Cysteine + 1-deoxy-D-xylulose 5-phosphate + L-Tyrosine → 4-Methyl-5-(2-phosphoethyl)-thiazole + L-Alanine + AMP + CO2 + H+ + H2O + Diphosphate + 4-Hydroxy-benzyl alcohol in the cytosol. Thiazole phosphate synthesis, encoded by WP_071176818.1 and WP_071177109.1.
- H2O + Pyridoxal 5'-phosphate → Phosphate + Pyridoxal in the cytosol. Pyridoxal 5-phosphate phosphatase (EC 3.1.3.74), encoded by WP_071176225.1 or WP_071176326.1 or WP_071176888.1.
- ATP + Pyridoxal → ADP + H+ + Pyridoxal 5'-phosphate in the cytosol. Pyridoxal kinase (EC 2.7.1.35), encoded by WP_083385634.1.
- 4-Hydroxy-L-threonine + ATP → ADP + H+ + O-Phospho-4-hydroxy-L-threonine in the cytosol. 4-Hydroxy-L-threonine kinase (EC 2.7.1), no gene assigned.
- H2O + O-Phospho-4-hydroxy-L-threonine → 4-Hydroxy-L-threonine + Phosphate in the cytosol. 4-Hydroxy-L-threonine synthase (EC 4.2.3.1), encoded by WP_071176341.1.
- H2O + Pyridoxine 5'-phosphate → Phosphate + Pyridoxine in the cytosol. Pyridoxine 5-phosphate phosphatase (EC 3.1.3.74), encoded by WP_071176225.1 or WP_071176326.1.
- ATP + Pyridoxine → ADP + H+ + Pyridoxine 5'-phosphate in the cytosol. Pyridoxine kinase (EC 2.7.1.35), encoded by WP_083385634.1.

Genes: WP_071176326.1, WP_071176888.1, WP_071176341.1, WP_071176344.1, WP_071177000.1, WP_080651655.1, WP_071176001.1, WP_071176767.1, WP_071177222.1, WP_071176784.1, WP_083385699.1, WP_071175654.1, WP_071176528.1, WP_071176529.1, WP_071175164.1, WP_083385847.1, WP_071175081.1, WP_071176267.1, WP_071175616.1, WP_071175655.1, WP_071175641.1, WP_071176455.1, WP_071176174.1, WP_071175347.1, WP_071176768.1, WP_083385634.1, WP_071176225.1, WP_071177110.1, WP_071175617.1, WP_071176370.1, WP_071175322.1, WP_071175357.1, WP_071175817.1, WP_071176112.1, WP_071175657.1, WP_083386106.1, WP_083385983.1, WP_071177009.1, WP_071175061.1, WP_071175318.1, WP_071176900.1, WP_071176091.1, WP_071177008.1, WP_071177001.1, WP_071176818.1, WP_071177109.1, WP_071176769.1, WP_071177434.1